One subsystem of AGORA2 Acinetobacter baumannii AB 2007 16 25 01 7, a genome-scale metabolic model of Acinetobacter baumannii AB 2007 16 25 01 7, version 2.01: 14 reactions and 16 genes.

- Formamide + H2O → Formate + Ammonium in the cytosol. formamidase (EC 3.5.1.49), no gene assigned.
- Formate + NAD+ → CO2 + NADH in the cytosol. Formate Dehydrogenase (EC 1.2.1.2), encoded by B749_RS0103025 or B749_RS0103030.
- Oxidized ferredoxin + 2 L-glutamate ⇌ 2-Oxoglutarate + Reduced ferredoxin + L-glutamine in the cytosol. glu-L[c]:ferredoxin oxidoreductase (transaminating) (EC 1.4.7.1), encoded by 1221253.3.3545_5.peg.
- CoA + H+ + L-malate ⇌ Acetyl-CoA + glyoxylate + H2O in the cytosol. Glyoxylate synthase, reversible (EC 2.3.3.9), encoded by 1221253.3.2869_45.peg.
- glyoxylate + H2O + NAD+ → 2 H+ + NADH + oxalate(2-) in the cytosol. Glyoxylate Oxidase, encoded by B749_RS0105940 or B749_RS0103805 or B749_RS0114395 or B749_RS0117930 or B749_RS0101720.
- glyoxylate + H+ + NADH → glycolate + NAD+ in the cytosol. Glycolate dehydrogenase (NAD) (EC 1.1.1.26), encoded by B749_RS0102420 and B749_RS0102420.
- glyoxylate + H+ + NADPH → glycolate + NADP+ in the cytosol. Glycolate Dehydrogenase (NADP) (EC 1.1.1.79), encoded by B749_RS0102420 and B749_RS0102420.
- 3-hydroxypyruvate ⇌ 2-Hydroxy-3-oxopropanoate in the cytosol. hydroxypyruvate isomerase (EC 5.3.1.22), encoded by B749_RS0105240.
- 2-Hydroxy-3-oxopropanoate + H+ + NADH → D-glycerate + NAD+ in the cytosol. tartronate semialdehyde reductase irreversible, encoded by B749_RS0109355.
- H+ + L-tartrate ⇌ CO2 + D-glycerate in the cytosol. (R,R)-tartrate carboxy-lyase (D-glycerate-forming) (EC 4.1.1.73), encoded by B749_RS0106880 and B749_RS0106880.
- 2-Hydroxy-3-oxopropanoate + H+ + NADPH ⇌ D-glycerate + NADP+ in the cytosol. tartronate semialdehyde reductase, NADP (EC 1.1.1.60), encoded by B749_RS0109355.
- 2-phosphonatoglycolate(3-) + H2O → glycolate + phosphate in the cytosol. Phosphoglycolate Phosphatase (EC 3.1.3.18), encoded by B749_RS0111510 or B749_RS0107005 or B749_RS0100050.
- NAD+ + L-tartrate ⇌ H+ + NADH + Oxaloglycolate in the cytosol. tartrate dehydrogenase (EC 1.1.1.93), encoded by B749_RS0106880 and B749_RS0106880.
- NAD+ + meso-Tartrate ⇌ H+ + NADH + Oxaloglycolate in the cytosol. meso-Tartaric acid:NAD+ oxidoreductase (EC 1.1.1.93), encoded by B749_RS0106880 and B749_RS0106880.

Subsystem: Glyoxylate and dicarboxylate metabolism